Cholesterol biosynthesis 1 (Bloch pathway) in Homo sapiens
Subsystem of blankName (saracardoso/Metabolic_Models), a genome-scale metabolic model of Homo sapiens. It holds 27 reactions and 21 genes.

reaction | equation | compartment | EC | gene rule | PMID
MAR01440 | 2 H+ + HMG-CoA + 2 NADPH -> (R)-mevalonate + CoA + 2 NADP+ | cytosol | 1.1.1.34 | HMGCR | 10698924, 11108725, 12454262, 3745272, 3883347
MAR01445 | (R)-mevalonate + ATP -> (R)-5-phosphomevalonate + ADP + H+ | cytosol | 2.7.1.36 | MVK | 1377680, 14730012, 11108725, 11111075, 12121718, 14730012, 17180682, 7904598
MAR01448 | (R)-5-diphosphomevalonate + ADP <-> (R)-5-phosphomevalonate + ATP | cytosol | 2.7.4.2 | PMVK | 16519518, 14729858, 10191291, 11108725, 12121718, 14729858, 17180682, 8663599
MAR01454 | isopentenyl-pPP -> dimethylallyl-PP | cytosol | 5.3.3.2 | IDI1 or IDI2 | 8806705, 11108725, 12121718, 17180682, 8806705
MAR01465 | PPi + presqualene-PP <-> 2 farnesyl-PP | cytosol | 2.5.1.21 | FDFT1 | 10896663, 11108725, 1527001, 17180682, 7864626, 8509416
MAR01467 | H+ + NADPH + presqualene-PP -> NADP+ + PPi + squalene | cytosol | 2.5.1.21 | FDFT1 | 10896663, 10449533, 1527001, 7864626, 8509416
MAR01470 | H+ + NADPH + O2 + squalene -> H2O + NADP+ + squalene 2,3-oxide | cytosol | 1.14.13.132 | SQLE | 10666321, 10484604, 10666321, 11108725, 7946524, 8993542
MAR01473 | squalene 2,3-oxide -> lanosterol | cytosol | 5.4.99.7 | LSS | 8593458, 5918048, 10484604, 11108725, 7639730, 7946524, 8993542
MAR01477 | H+ + lanosterol + NADPH + O2 -> 4,4-dimethyl-14alpha-hydroxymethyl-5alpha-cholesta-8,24-dien-3beta-ol + H2O + NADP+ | cytosol | 1.14.13.70 | CYP51A1 | -
MAR01478 | 4,4-dimethyl-14alpha-hydroxymethyl-5alpha-cholesta-8,24-dien-3beta-ol + H+ + NADPH + O2 -> 4,4-dimethyl-14alpha-formyl-5alpha-cholesta-8,24-dien-3beta-ol + 2 H2O + NADP+ | cytosol | 1.14.13.70 | CYP51A1 | -
MAR01479 | 4,4-dimethyl-14alpha-formyl-5alpha-cholesta-8,24-dien-3beta-ol + NADPH + O2 -> 4,4-dimethyl-5alpha-cholesta-8,14,24-trien-3beta-ol + formate + H2O + NADP+ | cytosol | 1.14.13.70 | CYP51A1 | 11111101
MAR01484 | 4,4-dimethyl-5alpha-cholesta-8,14,24-trien-3beta-ol + H+ + NADPH -> 14-demethyllanosterol + NADP+ | cytosol | 1.3.1.70 | LBR or TM7SF2 | 16784888, 11969204, 7946524
MAR01490 | 14-demethyllanosterol + H+ + NADPH + O2 -> 4alpha-hydroxymethyl-4beta-methyl-5alpha-cholesta-8,24-dien-3beta-ol + H2O + NADP+ | cytosol | 1.14.13.72 | MSMO1 or FAXDC2 | -
MAR01493 | 4alpha-hydroxymethyl-4beta-methyl-5alpha-cholesta-8,24-dien-3beta-ol + H+ + NADPH + O2 -> 4alpha-formyl-4beta-methyl-5alpha-cholesta-8,24-dien-3beta-ol + 2 H2O + NADP+ | cytosol | 1.14.13.72 | MSMO1 or FAXDC2 | -
MAR01494 | 4alpha-formyl-4beta-methyl-5alpha-cholesta-8,24-dien-3beta-ol + H+ + NADPH + O2 -> 4alpha-carboxy-4beta-methyl-5alpha-cholesta-8,24-dien-3beta-ol + H2O + NADP+ | cytosol | 1.14.13.72 | MSMO1 or FAXDC2 | -
MAR01495 | 4alpha-carboxy-4beta-methyl-5alpha-cholesta-8,24-dien-3beta-ol + NADP+ -> 3-keto-4-methylzymosterol + CO2 + H+ + NADPH | cytosol | 1.1.1.170 | NSDHL or MAGEA2B or MAGEA2 | 10369263, 11969204, 12837764, 14506130, 7946524 Closed in the default model.
MAR01500 | 3-keto-4-methylzymosterol + 3 H+ + NADP+ <-> 4alpha-methylzymosterol + NADPH | cytosol | 1.1.1.270 | HSD17B7 | 11969204, 10544267, 12732193, 12829805
MAR01502 | 4alpha-methylzymosterol + H+ + NADPH + O2 -> 4alpha-hydroxymethyl-5alpha-cholesta-8,24-dien-3beta-ol + H2O + NADP+ | cytosol | 1.14.13.72 | MSMO1 or FAXDC2 | -
MAR01503 | 4alpha-hydroxymethyl-5alpha-cholesta-8,24-dien-3beta-ol + H+ + NADPH + O2 -> 4alpha-formyl-5alpha-cholesta-8,24-dien-3beta-ol + 2 H2O + NADP+ | cytosol | 1.14.13.72 | MSMO1 or FAXDC2 | -
MAR01504 | 4alpha-formyl-5alpha-cholesta-8,24-dien-3beta-ol + H+ + NADPH + O2 -> 4alpha-carboxy-5alpha-cholesta-8,24-dien-3beta-ol + H2O + NADP+ | cytosol | 1.14.13.72 | MSMO1 or FAXDC2 | -
MAR01505 | 4alpha-carboxy-5alpha-cholesta-8,24-dien-3beta-ol + NADP+ -> 5alpha-cholesta-8,24-dien-3-one + CO2 + H+ + NADPH | cytosol | 1.1.1.170 | NSDHL | 14506130
MAR01509 | 5alpha-cholesta-8,24-dien-3-one + H+ + NADPH -> NADP+ + zymosterol | cytosol | 1.1.1.270 | HSD17B7 | 11969204
MAR01512 | zymosterol -> 5alpha-cholesta-7,24-dien-3beta-ol | cytosol | 5.3.3.5 | EBP | 10391218, 10391219, 12133002, 2422166, 7946524
MAR01516 | 5alpha-cholesta-7,24-dien-3beta-ol + H+ + NADPH + O2 -> 7-dehydrodesmosterol + 2 H2O + NADP+ | cytosol | 1.14.21.6 | SC5D | 12189593, 12812989, 11969204
MAR01519 | 7-dehydrodesmosterol + H+ + NADPH -> desmosterol + NADP+ | cytosol | 1.3.1.21 | DHCR7 | 9465114, 15670717, 9465114, 11111101
MAR01526 | desmosterol + H+ + NADPH -> cholesterol + NADP+ | cytosol | 1.3.1.72 | DHCR24 | 11519011, 15670717, 7946524, 9465114
MAR01496 | 4alpha-carboxy-4beta-methyl-5alpha-cholesta-8,24-dien-3beta-ol + NAD+ -> 3-keto-4-methylzymosterol + CO2 + H+ + NADH | cytosol | 1.1.1.170 | NSDHL | 14506130, 10369263, 11969204, 12837764, 14506130, 7946524